One subsystem of lane122s000531_bin.1.o (franciscozorrilla/soil_auxo), a genome-scale metabolic model of an organism or community that the file does not name: 5 reactions and 7 genes.
The model file names no subsystems; reactions are grouped by the subsystem or pathway that their identifiers have in BiGG, VMH, KEGG or MetaCyc, so a group may be only a fragment of its pathway.

reaction | equation | compartment | EC | gene rule | PMID
Isocitrate lyase | Isocitrate => Glyoxylate + Succinate | cytosol | 4.1.3.1 | k141_72_flag_0_multi_179_4632_len_84175_49 | -
Malic enzyme (NADP) | L-Malate + NADP+ => CO2 + NADPH + Pyruvate | cytosol | 1.1.1.40 | k141_179_flag_1_multi_180_9957_len_502919_159 or k141_2_flag_1_multi_165_9900_len_397522_159 | -
Inorganic diphosphatase | H2O + Diphosphate => H+ + 2 Phosphate | cytosol | 3.6.1.1 | k141_121_flag_0_multi_182_9847_len_142761_90 or k141_148_flag_1_multi_175_0000_len_121949_24 or k141_151_flag_0_multi_166_9872_len_311393_161 | -
Inorganic triphosphatase | H2O + Inorganic triphosphate => H+ + Phosphate + Diphosphate | cytosol | 3.6.1.25 | k141_148_flag_1_multi_175_0000_len_121949_24 or k141_151_flag_0_multi_166_9872_len_311393_161 | -
Phosphoenolpyruvate carboxykinase | ATP + Oxaloacetate => ADP + CO2 + Phosphoenolpyruvate | cytosol | 4.1.1.49 | k141_26_flag_0_multi_179_9835_len_128054_82 | -

Genes: k141_72_flag_0_multi_179_4632_len_84175_49, k141_179_flag_1_multi_180_9957_len_502919_159, k141_2_flag_1_multi_165_9900_len_397522_159, k141_121_flag_0_multi_182_9847_len_142761_90, k141_148_flag_1_multi_175_0000_len_121949_24, k141_151_flag_0_multi_166_9872_len_311393_161, k141_26_flag_0_multi_179_9835_len_128054_82

Subsystem: Anaplerotic Reactions